Terpenoid backbone biosynthesis in Butyricicoccus sp. N54.MGS-46
Subsystem of 1828556.0 (lanl/friendlyNets), a genome-scale metabolic model of Butyricicoccus sp. N54.MGS-46. It holds 13 reactions and 7 genes.
The model file names no subsystems; reactions are grouped by the subsystem or pathway that their identifiers have in BiGG, VMH, KEGG or MetaCyc, so a group may be only a fragment of its pathway.

- 2-C-methyl-D-erythritol4-phosphate + NADP ⇌ 1-deoxy-D-xylulose5-phosphate + NADPH + H+ in the cytosol. 1-Deoxy-D-xylulose-5-phosphate isomeroreductase (EC 1.1.1.267), encoded by WP_118480422.1.
- CTP + 2-C-methyl-D-erythritol4-phosphate → PPi + 4--cytidine5-diphospho-2-C-methyl-D-erythritol in the cytosol. CTP: 2-C-Methyl-D-erythritol 4-phosphate cytidylyltransferase (EC 2.7.7.60), encoded by WP_118360805.1.
- 4--cytidine5-diphospho-2-C-methyl-D-erythritol + ATP → ADP + H+ + 2-phospho-4--cytidine5-diphospho-2-C-methyl-D-erythritol in the cytosol. ATP:4-(Cytidine 5'-diphospho)-2-C-methyl-D-erythritol 2-phosphotransferase (EC 2.7.1.148), encoded by WP_270477193.1.
- 2-phospho-4--cytidine5-diphospho-2-C-methyl-D-erythritol ⇌ 2-C-methyl-D-erythritol2-4-cyclodiphosphate + CMP in the cytosol. 2-Phospho-4-(cytidine 5'-diphospho)-2-C-methyl-D-erythritol CMP-lyase (cyclizing) (EC 4.6.1.12), encoded by WP_117751979.1.
- 2 H+ + 2-C-methyl-D-erythritol2-4-cyclodiphosphate + 2 Reducedferredoxin → H2O + 1-Hydroxy-2-methyl-2-butenyl 4-diphosphate + 2 Oxidizedferredoxin in the cytosol. (E)-4-hydroxy-3-methylbut-2-en-1-yl-diphosphate:oxidized ferredoxinoxidoreductase (hydrating) (EC 1.17.7.1), no gene assigned.
- 1-Hydroxy-2-methyl-2-butenyl 4-diphosphate + NADH + H+ → DMAPP + H2O + NAD in the cytosol. 1-hydroxy-2-methyl-2-(E)-butenyl 4-diphosphate reductase (dmpp) (EC 1.17.1.2), encoded by WP_118481269.1.
- Isopentenyldiphosphate + DMAPP → PPi + H+ + Geranyldiphosphate in the cytosol. Dimethylallyl-diphosphate:isopentenyl-diphosphate (EC 2.5.1.1), no gene assigned.
- Geranyldiphosphate + Isopentenyldiphosphate → PPi + H+ + Farnesyldiphosphate in the cytosol. Geranyl-diphosphate:isopentenyl-diphosphate geranyltrans-transferase (EC 2.5.1.10), encoded by WP_118480202.1.
- 4 Isopentenyldiphosphate + Farnesyldiphosphate → 4 PPi + 4 H+ + all-trans-Heptaprenyl diphosphate in the cytosol. (2E,6E)-farnesyl-diphosphate:isopentenyl-diphosphate farnesyltranstransferase (adding 4 isopentenyl units) (EC 2.5.1.30), encoded by WP_118479424.1.
- NADPH + H+ + 1-Hydroxy-2-methyl-2-butenyl 4-diphosphate → H2O + NADP + Isopentenyldiphosphate in the cytosol. isopentenyl-diphosphate:NAD(P)+ oxidoreductase (EC 1.17.1.2), encoded by WP_118481269.1.
- 7 Isopentenyldiphosphate + trans,trans,cis-Geranylgeranyl diphosphate → 7 PPi + 7 H+ + Bactoprenyl diphosphate in the cytosol. (2E,6E)-farnesyl-diphosphate:isopentenyl-diphosphate cistransferase (adding 8 isopentenyl units) (EC 2.5.1.31), no gene assigned.
- Protein C-terminal S-farnesyl-L-cysteine methyl ester + S-Adenosyl-homocysteine → Protein C-terminal S-farnesyl-L-cysteine + S-Adenosyl-L-methionine in the cytosol. S-Adenosyl-L-methionine:protein-C-terminal-S-farnesyl-L-cysteine O-methyltransferase (EC 2.1.1.100), no gene assigned.
- H+ + Methanol + Protein C-terminal S-farnesyl-L-cysteine → H2O + Protein C-terminal S-farnesyl-L-cysteine methyl ester in the cytosol. prenylcycteine methylesterase (EC 3.1.1.-), no gene assigned.